One subsystem of E3R18 (sirno/niche_expansion_data), a genome-scale metabolic model of an organism or community that the file does not name: 116 reactions and 16 genes.
The model file names no subsystems; reactions are grouped by the subsystem or pathway that their identifiers have in BiGG, VMH, KEGG or MetaCyc, so a group may be only a fragment of its pathway.

1. Acyl-(acyl carrier protein):phosphate acyltransferase (C12:0)
   Dodecanoyl-ACP (n-C12:0ACP) + H+ + Phosphate => Acyl carrier protein + Dodecanoly-phosphate (n-C12:0)  (cytosol)
   Genes: SEED_fig_6666666_289138_peg_1882

2. Acylphosphatase (C12:0)
   Dodecanoly-phosphate (n-C12:0) + H2O => Dodecanoate (n-C12:0) + 2 H+ + Phosphate  (cytosol)
   Genes: SEED_fig_6666666_289138_peg_971

3. Acyl-(acyl carrier protein):phosphate acyltransferase (C14:0)
   H+ + Myristoyl-ACP (n-C14:0ACP) + Phosphate => Acyl carrier protein + Tetradecanoyl-phosphate (n-C14:0)  (cytosol)
   Genes: SEED_fig_6666666_289138_peg_1882

4. Acylphosphatase (C14:0)
   H2O + Tetradecanoyl-phosphate (n-C14:0) => 2 H+ + Phosphate + Tetradecanoate (n-C14:0)  (cytosol)
   Genes: SEED_fig_6666666_289138_peg_971

5. Acyl-(acyl carrier protein):phosphate acyltransferase (C14:1)
   H+ + Phosphate + Cis-tetradec-7-enoyl-[acyl-carrier protein] (n-C14:1) => Acyl carrier protein + Tetradecanoyl-phosphate (n-C14:1)  (cytosol)
   Genes: SEED_fig_6666666_289138_peg_1882

6. Acylphosphatase (C14:1)
   H2O + Tetradecanoyl-phosphate (n-C14:1) => 2 H+ + Phosphate + Tetradecenoate (n-C14:1)  (cytosol)
   Genes: SEED_fig_6666666_289138_peg_971

7. Acyl-(acyl carrier protein):phosphate acyltransferase (C16:0)
   H+ + Palmitoyl-ACP (n-C16:0ACP) + Phosphate => Acyl carrier protein + Hexadecanoyl-phosphate (n-C16:0)  (cytosol)
   Genes: SEED_fig_6666666_289138_peg_1882

8. Acylphosphatase (C16:0)
   H2O + Hexadecanoyl-phosphate (n-C16:0) => 2 H+ + Hexadecanoate (n-C16:0) + Phosphate  (cytosol)
   Genes: SEED_fig_6666666_289138_peg_971

9. Acyl-(acyl carrier protein):phosphate acyltransferase (C16:1)
   H+ + Cis-hexadec-9-enoyl-[acyl-carrier protein] (n-C16:1) + Phosphate => Acyl carrier protein + Hexadecanoyl-phosphate (n-C16:1)  (cytosol)
   Genes: SEED_fig_6666666_289138_peg_1882

10. Acylphosphatase (C16:1)
   H2O + Hexadecanoyl-phosphate (n-C16:1) => 2 H+ + Hexadecenoate (n-C16:1) + Phosphate  (cytosol)
   Genes: SEED_fig_6666666_289138_peg_971

11. Acyl-(acyl carrier protein):phosphate acyltransferase (C18:0)
   H+ + Octadecanoyl-ACP (n-C18:0ACP) + Phosphate => Acyl carrier protein + Octadecanoyl-phosphate (n-C18:0)  (cytosol)
   Genes: SEED_fig_6666666_289138_peg_1882

12. Acylphosphatase (C18:0)
   H2O + Octadecanoyl-phosphate (n-C18:0) => 2 H+ + Octadecanoate (n-C18:0) + Phosphate  (cytosol)
   Genes: SEED_fig_6666666_289138_peg_971

13. Acyl-(acyl carrier protein):phosphate acyltransferase (C18:1)
   H+ + Cis-octadec-11-enoyl-[acyl-carrier protein] (n-C18:1) + Phosphate => Acyl carrier protein + Octadecanoyl-phosphate (n-C18:1)  (cytosol)
   Genes: SEED_fig_6666666_289138_peg_1882

14. Acylphosphatase (C18:1)
   H2O + Octadecanoyl-phosphate (n-C18:1) => 2 H+ + Octadecenoate (n-C18:1) + Phosphate  (cytosol)
   Genes: SEED_fig_6666666_289138_peg_971

15. Diacylglycerol kinase (n-C12:0)
   1,2-Diacyl-sn-glycerol (didodecanoyl, n-C12:0) + ATP => ADP + H+ + 1,2-didodecanoyl-sn-glycerol 3-phosphate  (cytosol)
   Genes: SEED_fig_6666666_289138_peg_6

16. CDP-diacylglycerol synthetase (n-C12:0), EC 2.7.7.41
   CTP + H+ + 1,2-didodecanoyl-sn-glycerol 3-phosphate => CDP-1,2-didodecanoylglycerol + Diphosphate  (cytosol)
   Genes: SEED_fig_6666666_289138_peg_3594

17. Phosphatidylglycerol synthase (n-C12:0), EC 2.7.8.5
   CDP-1,2-didodecanoylglycerol + Glycerol 3-phosphate => CMP + H+ + Phosphatidylglycerophosphate (didodecanoyl, n-C12:0)  (cytosol)

18. Phosphatidylglycerol phosphate phosphatase (n-C14:0), EC 3.1.3.27
   H2O + Phosphatidylglycerophosphate (didodecanoyl, n-C12:0) => Phosphatidylglycerol (didodecanoyl, n-C12:0) + Phosphate  (cytosol)

19. Phosphatidylserine syntase (n-C12:0), EC 2.7.8.8
   CDP-1,2-didodecanoylglycerol + L-Serine => CMP + H+ + Phosphatidylserine (didodecanoyl, n-C12:0)  (cytosol)

20. Phosphatidylserine decarboxylase (n-C12:0), EC 4.1.1.65
   H+ + Phosphatidylserine (didodecanoyl, n-C12:0) => CO2 + Phosphatidylethanolamine (didodecanoyl, n-C12:0)  (cytosol)
   Genes: SEED_fig_6666666_289138_peg_3840

21. Diacylglycerol kinase (n-C14:0)
   1,2-Diacyl-sn-glycerol (ditetradecanoyl, n-C14:0) + ATP => ADP + H+ + 1,2-ditetradecanoyl-sn-glycerol 3-phosphate  (cytosol)
   Genes: SEED_fig_6666666_289138_peg_6

22. CDP-diacylglycerol synthetase (n-C14:0), EC 2.7.7.41
   CTP + H+ + 1,2-ditetradecanoyl-sn-glycerol 3-phosphate => CDP-1,2-ditetradecanoylglycerol + Diphosphate  (cytosol)
   Genes: SEED_fig_6666666_289138_peg_3594

23. Phosphatidylglycerol synthase (n-C14:0)
   CDP-1,2-ditetradecanoylglycerol + Glycerol 3-phosphate => CMP + H+ + Phosphatidylglycerophosphate (ditetradecanoyl, n-C14:0)  (cytosol)

24. Phosphatidylglycerol phosphate phosphatase (n-C14:0)
   H2O + Phosphatidylglycerophosphate (ditetradecanoyl, n-C14:0) => Phosphatidylglycerol (ditetradecanoyl, n-C14:0) + Phosphate  (cytosol)

25. Phosphatidylserine syntase (n-C14:0)
   CDP-1,2-ditetradecanoylglycerol + L-Serine => CMP + H+ + Phosphatidylserine (ditetradecanoyl, n-C14:0)  (cytosol)

26. Phosphatidylserine decarboxylase (n-C14:0)
   H+ + Phosphatidylserine (ditetradecanoyl, n-C14:0) => CO2 + Phosphatidylethanolamine (ditetradecanoyl, n-C14:0)  (cytosol)
   Genes: SEED_fig_6666666_289138_peg_3840

27. Diacylglycerol kinase (n-C14:1)
   1,2-Diacyl-sn-glycerol (ditetradec-7-enoyl, n-C14:1) + ATP => ADP + H+ + 1,2-ditetradec-7-enoyl-sn-glycerol 3-phosphate  (cytosol)
   Genes: SEED_fig_6666666_289138_peg_6

28. CDP-diacylglycerol synthetase (n-C14:1), EC 2.7.7.41
   CTP + H+ + 1,2-ditetradec-7-enoyl-sn-glycerol 3-phosphate => CDP-1,2-ditetradec-7-enoylglycerol + Diphosphate  (cytosol)

29. Phosphatidylglycerol synthase (n-C14:1)
   CDP-1,2-ditetradec-7-enoylglycerol + Glycerol 3-phosphate => CMP + H+ + Phosphatidylglycerophosphate (ditetradec-7-enoyl, n-C14:1)  (cytosol)

30. Phosphatidylglycerol phosphate phosphatase (n-C14:1)
   H2O + Phosphatidylglycerophosphate (ditetradec-7-enoyl, n-C14:1) => Phosphatidylglycerol (ditetradec-7-enoyl, n-C14:1) + Phosphate  (cytosol)

31. Phosphatidylserine syntase (n-C14:1)
   CDP-1,2-ditetradec-7-enoylglycerol + L-Serine => CMP + H+ + Phosphatidylserine (ditetradec-7-enoyl, n-C14:1)  (cytosol)

32. Phosphatidylserine decarboxylase (n-C14:1)
   H+ + Phosphatidylserine (ditetradec-7-enoyl, n-C14:1) => CO2 + Phosphatidylethanolamine (ditetradec-7-enoyl, n-C14:1)  (cytosol)
   Genes: SEED_fig_6666666_289138_peg_3840

33. Diacylglycerol kinase (n-C16:0), EC 2.7.1.107
   1,2-Diacyl-sn-glycerol (dihexadecanoyl, n-C16:0) + ATP => ADP + H+ + 1,2-dihexadecanoyl-sn-glycerol 3-phosphate  (cytosol)
   Genes: SEED_fig_6666666_289138_peg_6

34. CDP-diacylglycerol synthetase (n-C16:0), EC 2.7.7.41
   CTP + H+ + 1,2-dihexadecanoyl-sn-glycerol 3-phosphate => CDP-1,2-dihexadecanoylglycerol + Diphosphate  (cytosol)
   Genes: SEED_fig_6666666_289138_peg_3594

35. CDPPT160
   CDP-1,2-dihexadecanoylglycerol + Myo-Inositol => CMP + H+ + Phosphatidyl 1D myo inositol  (cytosol)

36. Phosphatidylglycerol synthase (n-C16:0), EC 2.7.8.5
   CDP-1,2-dihexadecanoylglycerol + Glycerol 3-phosphate => CMP + H+ + Phosphatidylglycerophosphate (dihexadecanoyl, n-C16:0)  (cytosol)

37. Phosphatidylglycerol phosphate phosphatase (n-C16:0), EC 3.1.3.27
   H2O + Phosphatidylglycerophosphate (dihexadecanoyl, n-C16:0) => Phosphatidylglycerol (dihexadecanoyl, n-C16:0) + Phosphate  (cytosol)

38. Phosphatidylserine syntase (n-C16:0), EC 2.7.8.8
   CDP-1,2-dihexadecanoylglycerol + L-Serine => CMP + H+ + Phosphatidylserine (dihexadecanoyl, n-C16:0)  (cytosol)

39. Phosphatidylserine decarboxylase (n-C16:0), EC 4.1.1.65
   H+ + Phosphatidylserine (dihexadecanoyl, n-C16:0) => CO2 + Phosphatidylethanolamine (dihexadecanoyl, n-C16:0)  (cytosol)
   Genes: SEED_fig_6666666_289138_peg_3840

40. Diacylglycerol kinase (n-C16:1)
   1,2-Diacyl-sn-glycerol (dihexadec-9-enoyl, n-C16:1) + ATP => ADP + H+ + 1,2-dihexadec-9-enoyl-sn-glycerol 3-phosphate  (cytosol)
   Genes: SEED_fig_6666666_289138_peg_6

41. CDP-diacylglycerol synthetase (n-C16:1), EC 2.7.7.41
   CTP + H+ + 1,2-dihexadec-9-enoyl-sn-glycerol 3-phosphate => CDP-1,2-dihexadec-9-enoylglycerol + Diphosphate  (cytosol)
   Genes: SEED_fig_6666666_289138_peg_3594

42. Phosphatidylglycerol synthase (n-C16:1), EC 2.7.8.5
   CDP-1,2-dihexadec-9-enoylglycerol + Glycerol 3-phosphate => CMP + H+ + Phosphatidylglycerophosphate (dihexadec-9-enoyl, n-C16:1)  (cytosol)

43. Phosphatidylglycerol phosphate phosphatase (n-C16:1), EC 3.1.3.27
   H2O + Phosphatidylglycerophosphate (dihexadec-9-enoyl, n-C16:1) => Phosphatidylglycerol (dihexadec-9-enoyl, n-C16:1) + Phosphate  (cytosol)

44. Phosphatidylserine syntase (n-C16:1), EC 2.7.8.8
   CDP-1,2-dihexadec-9-enoylglycerol + L-Serine => CMP + H+ + Phosphatidylserine (dihexadec-9-enoyl, n-C16:1)  (cytosol)

45. Phosphatidylserine decarboxylase (n-C16:1), EC 4.1.1.65
   H+ + Phosphatidylserine (dihexadec-9-enoyl, n-C16:1) => CO2 + Phosphatidylethanolamine (dihexadec-9enoyl, n-C16:1)  (cytosol)
   Genes: SEED_fig_6666666_289138_peg_3840

46. Diacylglycerol kinase (n-C18:0)
   1,2-Diacyl-sn-glycerol (dioctadecanoyl, n-C18:0) + ATP => ADP + H+ + 1,2-dioctadecanoyl-sn-glycerol 3-phosphate  (cytosol)
   Genes: SEED_fig_6666666_289138_peg_6

47. CDP-diacylglycerol synthetase (n-C18:0), EC 2.7.7.41
   CTP + H+ + 1,2-dioctadecanoyl-sn-glycerol 3-phosphate => CDP-1,2-dioctadecanoylglycerol + Diphosphate  (cytosol)
   Genes: SEED_fig_6666666_289138_peg_3594

48. Phosphatidylglycerol synthase (n-C18:0), EC 2.7.8.5
   CDP-1,2-dioctadecanoylglycerol + Glycerol 3-phosphate => CMP + H+ + Phosphatidylglycerophosphate (dioctadecanoyl, n-C18:0)  (cytosol)

49. Phosphatidylglycerol phosphate phosphatase (n-C18:0), EC 3.1.3.27
   H2O + Phosphatidylglycerophosphate (dioctadecanoyl, n-C18:0) => Phosphatidylglycerol (dioctadecanoyl, n-C18:0) + Phosphate  (cytosol)

50. Phosphatidylserine syntase (n-C18:0), EC 2.7.8.8
   CDP-1,2-dioctadecanoylglycerol + L-Serine => CMP + H+ + Phosphatidylserine (dioctadecanoyl, n-C18:0)  (cytosol)

51. Phosphatidylserine decarboxylase (n-C18:0), EC 4.1.1.65
   H+ + Phosphatidylserine (dioctadecanoyl, n-C18:0) => CO2 + Phosphatidylethanolamine (dioctadecanoyl, n-C18:0)  (cytosol)
   Genes: SEED_fig_6666666_289138_peg_3840

52. Diacylglycerol kinase (n-C18:1)
   1,2-Diacyl-sn-glycerol (dioctadec-11-enoyl, n-C18:1) + ATP => ADP + H+ + 1,2-dioctadec-11-enoyl-sn-glycerol 3-phosphate  (cytosol)
   Genes: SEED_fig_6666666_289138_peg_6

53. CDP-diacylglycerol synthetase (n-C18:1), EC 2.7.7.41
   CTP + H+ + 1,2-dioctadec-11-enoyl-sn-glycerol 3-phosphate => CDP-1,2-dioctadec-11-enoylglycerol + Diphosphate  (cytosol)
   Genes: SEED_fig_6666666_289138_peg_3594

54. Phosphatidylglycerol synthase (n-C18:1), EC 2.7.8.5
   CDP-1,2-dioctadec-11-enoylglycerol + Glycerol 3-phosphate => CMP + H+ + Phosphatidylglycerophosphate (dioctadec-11-enoyl, n-C18:1)  (cytosol)

55. Phosphatidylglycerol phosphate phosphatase (n-C18:1), EC 3.1.3.27
   H2O + Phosphatidylglycerophosphate (dioctadec-11-enoyl, n-C18:1) => Phosphatidylglycerol (dioctadec-11-enoyl, n-C18:1) + Phosphate  (cytosol)

56. Phosphatidylserine syntase (n-C18:1), EC 2.7.8.8
   CDP-1,2-dioctadec-11-enoylglycerol + L-Serine => CMP + H+ + Phosphatidylserine (dioctadec-11-enoyl, n-C18:1)  (cytosol)

57. Phosphatidylserine decarboxylase (n-C18:1), EC 4.1.1.65
   H+ + Phosphatidylserine (dioctadec-11-enoyl, n-C18:1) => CO2 + Phosphatidylethanolamine (dioctadec-11-enoyl, n-C18:1)  (cytosol)
   Genes: SEED_fig_6666666_289138_peg_3840

58. Glycerophosphodiester phosphodiesterase (Glycerophosphoglycerol), EC 3.1.4.46
   Glycerophosphoglycerol + H2O => Glycerol + Glycerol 3-phosphate + H+  (cytosol)
   Genes: SEED_fig_6666666_289138_peg_3403 or SEED_fig_6666666_289138_peg_3795

59. Glycerol-3-phosphate acyltransferase (C12:0), EC 2.3.1.15
   Dodecanoyl-ACP (n-C12:0ACP) + Glycerol 3-phosphate => 1-dodecanoyl-sn-glycerol 3-phosphate + Acyl carrier protein  (cytosol)
   Genes: SEED_fig_6666666_289138_peg_1882 or SEED_fig_6666666_289138_peg_3522 or (SEED_fig_6666666_289138_peg_1882 and SEED_fig_6666666_289138_peg_3522)

60. 1-tetradecanoyl-sn-glycerol 3-phosphate O-acyltransferase (n-C12:0), EC 2.3.1.51
   1-dodecanoyl-sn-glycerol 3-phosphate + Dodecanoyl-ACP (n-C12:0ACP) => Acyl carrier protein + 1,2-didodecanoyl-sn-glycerol 3-phosphate  (cytosol)
   Genes: SEED_fig_6666666_289138_peg_1961 or SEED_fig_6666666_289138_peg_2723

61. Glycerol-3-phosphate acyltransferase (C14:0), EC 2.3.1.15
   Glycerol 3-phosphate + Myristoyl-ACP (n-C14:0ACP) => 1-tetradecanoyl-sn-glycerol 3-phosphate + Acyl carrier protein  (cytosol)
   Genes: SEED_fig_6666666_289138_peg_1882 or SEED_fig_6666666_289138_peg_3522 or (SEED_fig_6666666_289138_peg_1882 and SEED_fig_6666666_289138_peg_3522)

62. 1-tetradecanoyl-sn-glycerol 3-phosphate O-acyltransferase (n-C14:0), EC 2.3.1.51
   1-tetradecanoyl-sn-glycerol 3-phosphate + Myristoyl-ACP (n-C14:0ACP) => Acyl carrier protein + 1,2-ditetradecanoyl-sn-glycerol 3-phosphate  (cytosol)
   Genes: SEED_fig_6666666_289138_peg_1961 or SEED_fig_6666666_289138_peg_2723

63. Glycerol-3-phosphate acyltransferase (C14:1), EC 2.3.1.15
   Glycerol 3-phosphate + Cis-tetradec-7-enoyl-[acyl-carrier protein] (n-C14:1) => 1-tetradec-7-enoyl-sn-glycerol 3-phosphate + Acyl carrier protein  (cytosol)
   Genes: SEED_fig_6666666_289138_peg_1882 or SEED_fig_6666666_289138_peg_3522 or (SEED_fig_6666666_289138_peg_1882 and SEED_fig_6666666_289138_peg_3522)

64. 1-tetradec-7-enoyl-sn-glycerol 3-phosphate O-acyltransferase (n-C14:1), EC 2.3.1.51
   1-tetradec-7-enoyl-sn-glycerol 3-phosphate + Cis-tetradec-7-enoyl-[acyl-carrier protein] (n-C14:1) => Acyl carrier protein + 1,2-ditetradec-7-enoyl-sn-glycerol 3-phosphate  (cytosol)
   Genes: SEED_fig_6666666_289138_peg_2723

65. Glycerol-3-phosphate acyltransferase (C16:0), EC 2.3.1.15
   Glycerol 3-phosphate + Palmitoyl-ACP (n-C16:0ACP) => 1-hexadecanoyl-sn-glycerol 3-phosphate + Acyl carrier protein  (cytosol)
   Genes: SEED_fig_6666666_289138_peg_1882 or SEED_fig_6666666_289138_peg_3522 or (SEED_fig_6666666_289138_peg_1882 and SEED_fig_6666666_289138_peg_3522)

66. 1-hexadecanoyl-sn-glycerol 3-phosphate O-acyltransferase (n-C16:0), EC 2.3.1.51
   1-hexadecanoyl-sn-glycerol 3-phosphate + Palmitoyl-ACP (n-C16:0ACP) => Acyl carrier protein + 1,2-dihexadecanoyl-sn-glycerol 3-phosphate  (cytosol)
   Genes: SEED_fig_6666666_289138_peg_1961 or SEED_fig_6666666_289138_peg_2186 or SEED_fig_6666666_289138_peg_2723

67. Glycerol-3-phosphate acyltransferase (C16:1), EC 2.3.1.15
   Glycerol 3-phosphate + Cis-hexadec-9-enoyl-[acyl-carrier protein] (n-C16:1) => 1-hexadec-9-enoyl-sn-glycerol 3-phosphate + Acyl carrier protein  (cytosol)
   Genes: SEED_fig_6666666_289138_peg_1882 or SEED_fig_6666666_289138_peg_3522 or (SEED_fig_6666666_289138_peg_1882 and SEED_fig_6666666_289138_peg_3522)

68. 1-hexadec-7-enoyl-sn-glycerol 3-phosphate O-acyltransferase (n-C16:1), EC 2.3.1.51
   1-hexadec-9-enoyl-sn-glycerol 3-phosphate + Cis-hexadec-9-enoyl-[acyl-carrier protein] (n-C16:1) => Acyl carrier protein + 1,2-dihexadec-9-enoyl-sn-glycerol 3-phosphate  (cytosol)
   Genes: SEED_fig_6666666_289138_peg_1961 or SEED_fig_6666666_289138_peg_2723

69. Glycerol-3-phosphate acyltransferase (C18:0), EC 2.3.1.15
   Glycerol 3-phosphate + Octadecanoyl-ACP (n-C18:0ACP) => 1-octadecanoyl-sn-glycerol 3-phosphate + Acyl carrier protein  (cytosol)
   Genes: SEED_fig_6666666_289138_peg_1882 or SEED_fig_6666666_289138_peg_3522 or (SEED_fig_6666666_289138_peg_1882 and SEED_fig_6666666_289138_peg_3522)

70. 1-octadecanoyl-sn-glycerol 3-phosphate O-acyltransferase (n-C18:0), EC 2.3.1.51
   1-octadecanoyl-sn-glycerol 3-phosphate + Octadecanoyl-ACP (n-C18:0ACP) => Acyl carrier protein + 1,2-dioctadecanoyl-sn-glycerol 3-phosphate  (cytosol)
   Genes: SEED_fig_6666666_289138_peg_1961 or SEED_fig_6666666_289138_peg_2723

71. Glycerol-3-phosphate acyltransferase (C18:1), EC 2.3.1.15
   Glycerol 3-phosphate + Cis-octadec-11-enoyl-[acyl-carrier protein] (n-C18:1) => 1-octadec-11-enoyl-sn-glycerol 3-phosphate + Acyl carrier protein  (cytosol)
   Genes: SEED_fig_6666666_289138_peg_1882 or SEED_fig_6666666_289138_peg_3522 or (SEED_fig_6666666_289138_peg_1882 and SEED_fig_6666666_289138_peg_3522)

72. 1-octadec-7-enoyl-sn-glycerol 3-phosphate O-acyltransferase (n-C18:1), EC 2.3.1.51
   1-octadec-11-enoyl-sn-glycerol 3-phosphate + Cis-octadec-11-enoyl-[acyl-carrier protein] (n-C18:1) => Acyl carrier protein + 1,2-dioctadec-11-enoyl-sn-glycerol 3-phosphate  (cytosol)
   Genes: SEED_fig_6666666_289138_peg_1961 or SEED_fig_6666666_289138_peg_2723

73. Glycerol-3-phosphate dehydrogenase (NAD), EC 1.1.1.94
   Glycerol 3-phosphate + NAD+ <=> Dihydroxyacetone phosphate + H+ + NADH  (cytosol)
   Genes: SEED_fig_6666666_289138_peg_3521 or SEED_fig_6666666_289138_peg_525

74. Glycerol 3 phosphate dehydrogenase  menaquinone 7
   Glycerol 3-phosphate + Menaquinone 7 => Dihydroxyacetone phosphate + Menaquinol 7  (cytosol)
   Genes: SEED_fig_6666666_289138_peg_3791

75. Lysophospholipase L2 (2-acylglycerophosphoethanolamine, n-C16:0), EC 3.1.1.5
   2-Acyl-sn-glycero-3-phosphoethanolamine (n-C16:0) + H2O => Sn-Glycero-3-phosphoethanolamine + H+ + Hexadecanoate (n-C16:0)  (cytosol)
   Genes: SEED_fig_6666666_289138_peg_3833

76. Glycerophosphodiester phosphodiesterase (Glycerophosphoethanolamine), EC 3.1.4.46
   Sn-Glycero-3-phosphoethanolamine + H2O => Ethanolamine + Glycerol 3-phosphate + H+  (cytosol)
   Genes: SEED_fig_6666666_289138_peg_3403 or SEED_fig_6666666_289138_peg_3795

77. Lysophospholipase L2 (2-acylglycerophosphoethanolamine, n-C18:0), EC 3.1.1.5
   2-Acyl-sn-glycero-3-phosphoethanolamine (n-C18:0) + H2O => Sn-Glycero-3-phosphoethanolamine + H+ + Octadecanoate (n-C18:0)  (cytosol)
   Genes: SEED_fig_6666666_289138_peg_3833

78. Phosphatidate phosphatase (periplasmic, n-C12:0)
   H2O + 1,2-didodecanoyl-sn-glycerol 3-phosphate => 1,2-Diacyl-sn-glycerol (didodecanoyl, n-C12:0) + Phosphate  (periplasm)

79. Phosphatidate phosphatase (periplasmic, n-C14:0)
   H2O + 1,2-ditetradecanoyl-sn-glycerol 3-phosphate => 1,2-Diacyl-sn-glycerol (ditetradecanoyl, n-C14:0) + Phosphate  (periplasm)

80. Phosphatidate phosphatase (periplasmic, n-C14:1)
   H2O + 1,2-ditetradec-7-enoyl-sn-glycerol 3-phosphate => 1,2-Diacyl-sn-glycerol (ditetradec-7-enoyl, n-C14:1) + Phosphate  (periplasm)

81. Phosphatidate phosphatase (periplasmic, n-C16:1)
   H2O + 1,2-dihexadec-9-enoyl-sn-glycerol 3-phosphate => 1,2-Diacyl-sn-glycerol (dihexadec-9-enoyl, n-C16:1) + Phosphate  (periplasm)

82. Phosphatidate phosphatase (periplasmic, n-C18:0)
   H2O + 1,2-dioctadecanoyl-sn-glycerol 3-phosphate => 1,2-Diacyl-sn-glycerol (dioctadecanoyl, n-C18:0) + Phosphate  (periplasm)

83. Phosphatidate phosphatase (periplasmic, n-C18:1)
   H2O + 1,2-dioctadec-11-enoyl-sn-glycerol 3-phosphate => 1,2-Diacyl-sn-glycerol (dioctadec-11-enoyl, n-C18:1) + Phosphate  (periplasm)

84. Phosphatidylglycerol phosphate phosphatase (periplasm, n-C14:0), EC 3.1.3.27
   H2O + Phosphatidylglycerophosphate (didodecanoyl, n-C12:0) => Phosphatidylglycerol (didodecanoyl, n-C12:0) + Phosphate  (periplasm)

85. Phospholipase A2 (phosphatidylglycerol, n-C12:0) (periplasm)
   H2O + Phosphatidylglycerol (didodecanoyl, n-C12:0) => 1-Acyl-sn-glycero-3-phosphoglycerol (n-C12:0) + Dodecanoate (n-C12:0) + H+  (periplasm)

86. Lysophospholipase L1 (2-acylglycerophosphoglycerol, n-C12:0) (periplasm)
   1-Acyl-sn-glycero-3-phosphoglycerol (n-C12:0) + H2O => Dodecanoate (n-C12:0) + Glycerophosphoglycerol + H+  (periplasm)
   Genes: SEED_fig_6666666_289138_peg_1578

87. Phosphatidylglycerol phosphate phosphatase (periplasm, n-C14:0)
   H2O + Phosphatidylglycerophosphate (ditetradecanoyl, n-C14:0) => Phosphatidylglycerol (ditetradecanoyl, n-C14:0) + Phosphate  (periplasm)

88. Phospholipase A2 (phosphatidylglycerol, n-C14:0) (periplasm)
   H2O + Phosphatidylglycerol (ditetradecanoyl, n-C14:0) => 1-Acyl-sn-glycero-3-phosphoglycerol (n-C14:0) + H+ + Tetradecanoate (n-C14:0)  (periplasm)

89. Lysophospholipase L1 (2-acylglycerophosphoglycerol, n-C14:0) (periplasm)
   1-Acyl-sn-glycero-3-phosphoglycerol (n-C14:0) + H2O => Glycerophosphoglycerol + H+ + Tetradecanoate (n-C14:0)  (periplasm)
   Genes: SEED_fig_6666666_289138_peg_1578

90. Phosphatidylglycerol phosphate phosphatase (periplasm, n-C16:1), EC 3.1.3.27
   H2O + Phosphatidylglycerophosphate (dihexadec-9-enoyl, n-C16:1) => Phosphatidylglycerol (dihexadec-9-enoyl, n-C16:1) + Phosphate  (periplasm)

91. Phospholipase A2 (phosphatidylglycerol, n-C16:1) (periplasm)
   H2O + Phosphatidylglycerol (dihexadec-9-enoyl, n-C16:1) => 1-Acyl-sn-glycero-3-phosphoglycerol (n-C16:1) + H+ + Hexadecenoate (n-C16:1)  (periplasm)

92. Lysophospholipase L1 (2-acylglycerophosphoglycerol, n-C16:1) (periplasm)
   1-Acyl-sn-glycero-3-phosphoglycerol (n-C16:1) + H2O => Glycerophosphoglycerol + H+ + Hexadecenoate (n-C16:1)  (periplasm)
   Genes: SEED_fig_6666666_289138_peg_1578

93. Phosphatidylglycerol phosphate phosphatase (periplasm, n-C18:1), EC 3.1.3.27
   H2O + Phosphatidylglycerophosphate (dioctadec-11-enoyl, n-C18:1) => Phosphatidylglycerol (dioctadec-11-enoyl, n-C18:1) + Phosphate  (periplasm)

94. Phospholipase A2 (phosphatidylglycerol, n-C18:1) (periplasm)
   H2O + Phosphatidylglycerol (dioctadec-11-enoyl, n-C18:1) => 1-Acyl-sn-glycero-3-phosphoglycerol (n-C18:1) + H+ + Octadecenoate (n-C18:1)  (periplasm)

95. Lysophospholipase L1 (2-acylglycerophosphoglycerol, n-C18:1) (periplasm)
   1-Acyl-sn-glycero-3-phosphoglycerol (n-C18:1) + H2O => Glycerophosphoglycerol + H+ + Octadecenoate (n-C18:1)  (periplasm)
   Genes: SEED_fig_6666666_289138_peg_1578

96. Phospholipase A1 (phosphatidylethanolamine, n-C18:0) (periplasm), EC 3.1.1.32
   H2O + Phosphatidylethanolamine (dioctadecanoyl, n-C18:0) => 2-Acyl-sn-glycero-3-phosphoethanolamine (n-C18:0) + H+ + Octadecanoate (n-C18:0)  (periplasm)

97. Phospholipase A2 (phosphatidate, n-C16:0) (periplasm), EC 3.1.1.4
   H2O + 1,2-dihexadecanoyl-sn-glycerol 3-phosphate => 1-hexadecanoyl-sn-glycerol 3-phosphate + H+ + Hexadecanoate (n-C16:0)  (periplasm)

98. Lysophospholipase L1 (2-acylglycerophosphotidate, n-C16:0) (periplasm), EC 3.1.1.5
   1-hexadecanoyl-sn-glycerol 3-phosphate + H2O => Glycerol 3-phosphate + H+ + Hexadecanoate (n-C16:0)  (periplasm)
   Genes: SEED_fig_6666666_289138_peg_1578

99. Phospholipase A2 (phosphatidylethanolamine, n-C12:0) (periplasm)
   H2O + Phosphatidylethanolamine (didodecanoyl, n-C12:0) => 1-Acyl-sn-glycero-3-phosphoethanolamine (n-C12:0) + Dodecanoate (n-C12:0) + H+  (periplasm)

100. Lysophospholipase L1 (2-acylglycerophosphoethanolamine, n-C12:0) (periplasm)
   1-Acyl-sn-glycero-3-phosphoethanolamine (n-C12:0) + H2O => Dodecanoate (n-C12:0) + Sn-Glycero-3-phosphoethanolamine + H+  (periplasm)
   Genes: SEED_fig_6666666_289138_peg_1578

101. Phospholipase A2 (phosphatidylethanolamine, n-C14:0) (periplasm)
   H2O + Phosphatidylethanolamine (ditetradecanoyl, n-C14:0) => 1-Acyl-sn-glycero-3-phosphoethanolamine (n-C14:0) + H+ + Tetradecanoate (n-C14:0)  (periplasm)

102. Lysophospholipase L1 (2-acylglycerophosphoethanolamine, n-C14:0) (periplasm)
   1-Acyl-sn-glycero-3-phosphoethanolamine (n-C14:0) + H2O => Sn-Glycero-3-phosphoethanolamine + H+ + Tetradecanoate (n-C14:0)  (periplasm)
   Genes: SEED_fig_6666666_289138_peg_1578

103. Phospholipase A2 (phosphatidylethanolamine, n-C14:1) (periplasm)
   H2O + Phosphatidylethanolamine (ditetradec-7-enoyl, n-C14:1) => 1-Acyl-sn-glycero-3-phosphoethanolamine (n-C14:1) + H+ + Tetradecenoate (n-C14:1)  (periplasm)

104. Lysophospholipase L1 (2-acylglycerophosphoethanolamine, n-C14:1) (periplasm)
   1-Acyl-sn-glycero-3-phosphoethanolamine (n-C14:1) + H2O => Sn-Glycero-3-phosphoethanolamine + H+ + Tetradecenoate (n-C14:1)  (periplasm)
   Genes: SEED_fig_6666666_289138_peg_1578

105. Phospholipase A2 (phosphatidylethanolamine, n-C16:0) (periplasm)
   H2O + Phosphatidylethanolamine (dihexadecanoyl, n-C16:0) => 1-Acyl-sn-glycero-3-phosphoethanolamine (n-C16:0) + H+ + Hexadecanoate (n-C16:0)  (periplasm)

106. Lysophospholipase L1 (2-acylglycerophosphoethanolamine, n-C16:0) (periplasm)
   1-Acyl-sn-glycero-3-phosphoethanolamine (n-C16:0) + H2O => Sn-Glycero-3-phosphoethanolamine + H+ + Hexadecanoate (n-C16:0)  (periplasm)
   Genes: SEED_fig_6666666_289138_peg_1578

107. Phospholipase A2 (phosphatidylethanolamine, n-C16:1) (periplasm)
   H2O + Phosphatidylethanolamine (dihexadec-9enoyl, n-C16:1) => 1-Acyl-sn-glycero-3-phosphoethanolamine (n-C16:1) + H+ + Hexadecenoate (n-C16:1)  (periplasm)

108. Lysophospholipase L1 (2-acylglycerophosphoethanolamine, n-C16:1) (periplasm)
   1-Acyl-sn-glycero-3-phosphoethanolamine (n-C16:1) + H2O => Sn-Glycero-3-phosphoethanolamine + H+ + Hexadecenoate (n-C16:1)  (periplasm)
   Genes: SEED_fig_6666666_289138_peg_1578

109. Phospholipase A2 (phosphatidylethanolamine, n-C18:1) (periplasm)
   H2O + Phosphatidylethanolamine (dioctadec-11-enoyl, n-C18:1) => 1-Acyl-sn-glycero-3-phosphoethanolamine (n-C18:1) + H+ + Octadecenoate (n-C18:1)  (periplasm)

110. Lysophospholipase L1 (2-acylglycerophosphoethanolamine, n-C18:1) (periplasm)
   1-Acyl-sn-glycero-3-phosphoethanolamine (n-C18:1) + H2O => Sn-Glycero-3-phosphoethanolamine + H+ + Octadecenoate (n-C18:1)  (periplasm)
   Genes: SEED_fig_6666666_289138_peg_1578

111. Phospholipase A2 (phosphatidylglycerol, n-C14:1) (periplasm)
   H2O + Phosphatidylglycerol (ditetradec-7-enoyl, n-C14:1) => 1-Acyl-sn-glycero-3-phosphoglycerol (n-C14:1) + H+ + Tetradecenoate (n-C14:1)  (periplasm)

112. Lysophospholipase L1 (2-acylglycerophosphoglycerol, n-C14:1) (periplasm)
   1-Acyl-sn-glycero-3-phosphoglycerol (n-C14:1) + H2O => Glycerophosphoglycerol + H+ + Tetradecenoate (n-C14:1)  (periplasm)
   Genes: SEED_fig_6666666_289138_peg_1578

113. Phospholipase A2 (phosphatidylglycerol, n-C16:0) (periplasm)
   H2O + Phosphatidylglycerol (dihexadecanoyl, n-C16:0) => 1-Acyl-sn-glycero-3-phosphoglycerol (n-C16:0) + H+ + Hexadecanoate (n-C16:0)  (periplasm)

114. Lysophospholipase L1 (2-acylglycerophosphoglycerol, n-C16:0) (periplasm)
   1-Acyl-sn-glycero-3-phosphoglycerol (n-C16:0) + H2O => Glycerophosphoglycerol + H+ + Hexadecanoate (n-C16:0)  (periplasm)
   Genes: SEED_fig_6666666_289138_peg_1578

115. Phospholipase A2 (phosphatidylglycerol, n-C18:0) (periplasm)
   H2O + Phosphatidylglycerol (dioctadecanoyl, n-C18:0) => 1-Acyl-sn-glycero-3-phosphoglycerol (n-C18:0) + H+ + Octadecanoate (n-C18:0)  (periplasm)

116. Lysophospholipase L1 (2-acylglycerophosphoglycerol, n-C18:0) (periplasm)
   1-Acyl-sn-glycero-3-phosphoglycerol (n-C18:0) + H2O => Glycerophosphoglycerol + H+ + Octadecanoate (n-C18:0)  (periplasm)
   Genes: SEED_fig_6666666_289138_peg_1578

Subsystem: Glycerophospholipid metabolism